Beta-alanine metabolism in Saccharomyces cerevisiae S288C
Subsystem of The Consensus Genome-Scale Metabolic Model of Yeast (hongzhonglu/digital_cell_course), a genome-scale metabolic model of Saccharomyces cerevisiae S288C. It holds 4 reactions and 3 genes.

1. aldehyde dehydrogenase (3-aminopropanal, NAD) (r_0172), EC 1.2.1.3
   3-aminopropanal + H2O + NAD => beta-alanine + 2 H+ + NADH  (cytoplasm)
   Genes: HFD1 or ALD3 or ALD2
   Evidence: PMID 12586697

2. beta-alanine:2-oxoglutarate aminotransferase (r_4572), EC 2.6.1.19, 2.6.1.55
   2-oxoglutarate + beta-alanine <=> L-glutamate + 3-oxopropanoate  (cytoplasm)
   Note: metabolites observed in metabolomics data (PR #156)

3. 3-Oxopropanoate:NAD+ oxidoreductase (decarboxylating, CoA-acetylating) (r_4573), EC 1.2.1.-, 1.2.1.18, 1.2.1.27
   coenzyme A + NAD + 3-oxopropanoate => acetyl-CoA + carbon dioxide + NADH  (cytoplasm)
   Note: metabolites observed in metabolomics data (PR #156)

4. 3-Oxopropanoate:NADP+ oxidoreductase (decarboxylating, CoA-acetylating) (r_4574), EC 1.2.1.-, 1.2.1.18
   coenzyme A + NADP(+) + 3-oxopropanoate => acetyl-CoA + carbon dioxide + NADPH  (cytoplasm)
   Note: metabolites observed in metabolomics data (PR #156)